One subsystem of SRR9275144.asm1 (Gibbons-Lab/2021_microbiome_course_data), a genome-scale metabolic model of an organism or community that the file does not name: 46 reactions and 16 genes.
The model file names no subsystems; reactions are grouped by the subsystem or pathway that their identifiers have in BiGG, VMH, KEGG or MetaCyc, so a group may be only a fragment of its pathway.

reaction | equation | compartment | EC | gene rule | PMID
Adenylate kinase (Inorganic triphosphate) | AMP + Inorganic triphosphate ⇌ ADP + Diphosphate | cytosol | 2.7.4.3 | k141_63_66 | -
Adenylate kinase (Inorganic triphosphate) | AMP + Inorganic triphosphate ⇌ ADP + Diphosphate | cytosol | - | k141_63_66 | -
NCAIR synthetase and NCAIR mutase | 5-amino-1-(5-phospho-D-ribosyl)imidazole + ATP + Bicarbonate → 5-amino-1-(5-phospho-D-ribosyl)imidazole-4-carboxylate + ADP + H+ + Phosphate | cytosol | - | k141_48_15 | -
Aspartate carbamoyltransferase | L-Aspartate + Carbamoyl phosphate → N-Carbamoyl-L-aspartate + H+ + Phosphate | cytosol | - | k141_23_109 | -
ATP pyridoxal 5'-phosphotransferase | ATP + Pyridoxamine → ADP + Pyridoxamine 5'-phosphate + H+ | cytosol | - | k141_50_26 | -
DTTP cytidine 5'-phosphotransferase | Cytidine + DTTP ⇌ CMP + DTDP + H+ | cytosol | - | k141_58_18 | -
CMP deaminase | CMP + H2O + H+ → Ammonium + UMP | cytosol | 3.5.4.12 | k141_130_8 or k141_56_246 | -
CTP synthase  NH3 | ATP + Ammonium + UTP → ADP + CTP + 2 H+ + Phosphate | cytosol | 6.3.4.2 | k141_62_5 | -
Cytidine kinase (ATP) | ATP + Cytidine → ADP + CMP + H+ | cytosol | - | k141_58_18 | -
Cytidine kinase (GTP) | Cytidine + GTP → CMP + GDP + H+ | cytosol | - | k141_58_18 | -
Cytidylate kinase (dCMP,dGTP) | Cytidine + DGTP ⇌ CMP + DGDP + H+ | cytosol | - | k141_58_18 | -
DATP cytidine 5'-phosphotransferase | Cytidine + DATP → CMP + DADP + H+ | cytosol | - | k141_58_18 | -
DATP uridine 5'-phosphotransferase | DATP + Uridine → DADP + UMP + H+ | cytosol | - | k141_58_18 | -
DCTP cytidine 5'-phosphotransferase | Cytidine + DCTP → CMP + DCDP + H+ | cytosol | - | k141_58_18 | -
DGTP uridine 5'-phosphotransferase | DGTP + Uridine → DGDP + UMP + H+ | cytosol | - | k141_58_18 | -
Dihydoorotic acid dehydrogenase NAD | (S)-Dihydroorotate + NAD+ → H+ + NADH + Orotate | cytosol | - | k141_23_78 and k141_23_79 | -
DTTP uridine 5'-phosphotransferase | DTTP + Uridine → DTDP + UMP + H+ | cytosol | - | k141_58_18 | -
DUTP cytidine 5'-phosphotransferase | Cytidine + DUTP → CMP + DUDP + H+ | cytosol | - | k141_58_18 | -
DUTP uridine 5'-phosphotransferase | DUTP + Uridine → DUDP + UMP + H+ | cytosol | - | k141_58_18 | -
Glutamyl-tRNA synthetase | ATP + L-Glutamate + TRNA (Glu) → AMP + L-Glutamyl-tRNA(Glu) + Diphosphate | cytosol | - | k141_125_11 | -
5-Methylcytosine aminohydrolase | 5-Methylcytosine + H2O + H+ → Ammonium + Thymine | cytosol | 3.5.4.1 | k141_56_200 | -
Nucleoside triphosphate pyrophosphorylase (ditp) | DITP(4-) + H2O → DIMP C10H12N4O7P + Diphosphate + H+ | cytosol | - | k141_53_264 | -
Nucleoside triphosphate pyrophosphorylase (xtp) | H2O + XTP → Diphosphate + Xanthosine 5'-phosphate + H+ | cytosol | - | k141_53_264 | -
Nucleoside triphosphate pyrophosphorylase (dgtp) | DGTP + H2O → DGMP + Diphosphate + H+ | cytosol | - | k141_53_264 | -
Nucleoside triphosphate pyrophosphorylase (gtp) | GTP + H2O → GMP + Diphosphate + H+ | cytosol | - | k141_53_264 | -
Nucleoside triphosphate pyrophosphorylase (utp) | H2O + UTP → Diphosphate + UMP + H+ | cytosol | - | k141_53_264 | -
Nucleoside triphosphate pyrophosphorylase (itp) | H2O + ITP → IMP + Diphosphate + H+ | cytosol | - | k141_53_264 | -
Purine-nucleoside phosphorylase (Adenosine) | Adenosine + Phosphate ⇌ Adenine + Alpha-D-Ribose 1-phosphate | cytosol | - | k141_134_24 | -
Purine-nucleoside phosphorylase (Deoxyadenosine) | Deoxyadenosine + Phosphate ⇌ 2-Deoxy-D-ribose 1-phosphate + Adenine | cytosol | - | k141_134_24 | -
Deoxyuridine phosphorylase | Deoxyuridine + Phosphate ⇌ 2-Deoxy-D-ribose 1-phosphate + Uracil | cytosol | - | k141_134_24 | -
Purine-nucleoside phosphorylase (Deoxyguanosine) | Deoxyguanosine + Phosphate ⇌ 2-Deoxy-D-ribose 1-phosphate + Guanine | cytosol | - | k141_134_24 | -
Purine-nucleoside phosphorylase (Deoxyinosine) | Deoxyinosine + Phosphate ⇌ 2-Deoxy-D-ribose 1-phosphate + Hypoxanthine | cytosol | - | k141_134_24 | -
Purine-nucleoside phosphorylase (Inosine) | Inosine + Phosphate ⇌ Hypoxanthine + Alpha-D-Ribose 1-phosphate | cytosol | - | k141_134_24 | -
Purine-nucleoside phosphorylase (Xanthosine) | Phosphate + Xanthosine ⇌ Alpha-D-Ribose 1-phosphate + Xanthine | cytosol | - | k141_134_24 | -
Pyrimidine-nucleoside phosphorylase (cytosine) | Cytidine + Phosphate ⇌ Cytosine + Alpha-D-Ribose 1-phosphate | cytosol | - | - | -
Purine-nucleoside phosphorylase (Guanosine) | Guanosine + Phosphate → Guanine + Alpha-D-Ribose 1-phosphate | cytosol | - | k141_134_24 | -
Thymidine kinase (ATP:thymidine) | ATP + Thymidine → ADP + DTMP + H+ | cytosol | - | k141_56_159 | -
UTP cytidine 5'-phosphotransferase | Cytidine + UTP → CMP + UDP + H+ | cytosol | - | k141_58_18 | -
DCTP uridine 5'-phosphotransferase | DCTP + Uridine → DCDP + UMP + H+ | cytosol | - | k141_58_18 | -
UTP uridine 5'-phosphotransferase | Uridine + UTP → UDP + UMP + H+ | cytosol | - | k141_58_18 | -
Uridine kinase (ATP:Uridine) | ATP + Uridine → ADP + UMP + H+ | cytosol | - | k141_58_18 | -
Uridine kinase (GTP:Uridine) | GTP + Uridine → GDP + UMP + H+ | cytosol | - | k141_58_18 | -
Uridine kinase (ITP:Uridine) | ITP + Uridine → IDP + UMP + H+ | cytosol | - | k141_58_18 | -
ITP cytidine 5'-phosphotransferase | Cytidine + ITP → CMP + IDP + H+ | cytosol | - | k141_56_254 | -
Deoxyuridine kinase (ATP:Deoxyuridine) | ATP + Deoxyuridine → ADP + DUMP + H+ | cytosol | - | k141_56_159 | -
5'-nucleotidase (dUMP) | DUMP + H2O → Deoxyuridine + Phosphate | cytosol | - | k141_56_159 | -

Subsystem: Nucleotide Metabolism